Reactions with no subsystem in Streptococcus pleomorphus DSM 20574
Subsystem of AGORA 1.03 Streptococcus pleomorphus DSM 20574, a genome-scale metabolic model of Streptococcus pleomorphus DSM 20574. It holds 3 reactions and 8 genes.

reaction | equation | compartment | EC | gene rule | PMID
ATPS4: ATP synthase (four protons for one ATP) | ADP [cytosol] + 4 H+ [extracellular space] + phosphate [cytosol] → ATP [cytosol] + H2O [cytosol] + 3 H+ [cytosol] | several | - | unknown gene and g.207294.CDS.1665 and g.207294.CDS.1938 and g.207294.CDS.1438 and g.207294.CDS.1807 and g.207294.CDS.1280 and g.207294.CDS.1086 and g.207294.CDS.1248 and unknown gene | -
CYTBD: cytochrome oxidase bd (ubiquinol-8: 2 protons) | 2 H+ [cytosol] + 0.5 O2 [cytosol] + Ubiquinol-8 [cytosol] → H2O [cytosol] + 2 H+ [extracellular space] + Ubiquinone-8 [cytosol] | several | - | unknown genes and g.207294.CDS.854 and unknown gene | -
biomass119 | 0.0079397 10-Formyltetrahydrofolate + 0.0079397 2-Demethylmenaquinone 8 + 0.0079397 5-Methyltetrahydrofolate + 0.0079397 acyl carrier protein + 0.0018061 Peptidoglycan polymer (n subunits) + 0.0079397 Adenosylcobalamin + 0.0018061 Anteisoheptadecanoyllipoteichoic acid (n=24), linked, unsubstituted + 0.0018061 Anteisoheptadecanoyllipoteichoic acid (n=24), linked, N-acetyl-D-glucosamine + 0.0018061 Anteisoheptadecanoyllipoteichoic acid (n=24), linked, D-alanine substituted + 0.0018061 Anteisoheptadecanoyllipoteichoic acid (n=24), linked, glucose substituted + 0.26756 L-alanine + 0.0079397 S-Adenosyl-L-methionine + 0.1934 L-argininium(1+) + 0.14833 L-asparagine + 0.14833 L-aspartate(1-) + 41.2914 ATP + 0.0079397 calcium(2+) + 0.0079397 Chloride + 0.0085871 cardiolipin (tetraoctadecanoyl, n-C18:0) + 0.0085871 cardiolipin (14-methyl-hexadecanoyl, anteiso-C17) + 0.0085871 cardiolipin (15-methyl-hexadecanoyl, iso-C17) + 0.0079397 CoA + 0.0079397 Co2+ + 0.026124 CTP + 0.0079397 Cu2+ + 0.056954 L-cysteine + 0.016385 dATP + 0.010491 dCTP + 0.010491 dGTP + DNA replication + 0.016385 dTTP + 0.0079397 FAD + 0.0079397 Fe2+ + 0.0079397 Fe3+ + 0.26101 L-glutamine + 0.26101 L-glutamate(1-) + 0.40933 Glycine + 0.0018061 glycerol teichoic acid (n=45), linked, unsubstituted + 0.0018061 glycerol teichoic acid (n=45), linked, D-ala substituted + 0.0018061 glycerol teichoic acid (n=45), linked, glucose substituted + 0.0079397 Reduced glutathione + 0.042403 GTP + 41.257 H+ + 0.081948 L-histidine + 0.0018061 Isoheptadecanoyllipoteichoic acid (n=24), linked, unsubstituted + 0.0018061 Isoheptadecanoyllipoteichoic acid (n=24), linked, N-acetyl-D-glucosamine + 0.0018061 Isoheptadecanoyllipoteichoic acid (n=24), linked, D-alanine substituted + 0.0018061 Isoheptadecanoyllipoteichoic acid (n=24), linked, glucose substituted + 0.27043 L-isoleucine + 0.0079397 potassium + 0.34746 L-leucine + 0.3237 L-lysinium(1+) + 0.1135 L-methionine + 0.0079397 magnesium + 0.0079397 Mn2+ + 0.0079397 Menaquinone 8 + 0.0079397 NAD+ + 0.0079397 NADP+ + 0.0085871 phosphatidylethanolamine (dioctadecanoyl, n-C18:0) + 0.0085871 Phosphatidylethanolamine (14-methyl-hexadecanoyl, anteiso-C17) + 0.0085871 Phosphatidylethanolamine (15-methyl-hexadecanoyl, iso-C17) + 0.0085871 Phosphatidylglycerol (dioctadecanoyl, n-C18:0) + 0.0085871 Phosphatidylglycerol (14-methyl-hexadecanoyl, anteiso-C17) + 0.0085871 Phosphatidylglycerol (15-methyl-hexadecanoyl, iso-C17) + 0.17619 L-phenylalanine + 0.0079397 Protoheme + 0.16103 L-proline + Protein biosynthesis + 0.0079397 Putrescine + 0.0079397 Pyridoxal 5-phosphate + 0.0079397 Ubiquinone-8 + 0.0079397 Riboflavin + RNA transcription + 0.21675 L-serine + 0.0079397 Siroheme + 0.0079397 sulfate + 0.0079397 Spermidine + 0.0018061 Stearoyllipoteichoic acid (n=24), linked, unsubstituted + 0.0018061 Stearoyllipoteichoic acid (n=24), linked, N-acetyl-D-glucosamine + 0.0018061 Stearoyllipoteichoic acid (n=24), linked, D-alanine substituted + 0.0018061 Stearoyllipoteichoic acid (n=24), linked, glucose substituted + 0.0018061 minor teichoic acid (acetylgalactosamine glucose phosphate, n=30) + 0.0079397 5,6,7,8-Tetrahydrofolate + 0.0079397 Thiamine diphosphate + 0.18684 L-threonine + 0.054496 L-tryptophan + 0.11104 L-tyrosine + 0.0018061 Undecaprenyl diphosphate + 0.028225 UTP + 0.30772 L-valine + 0.0079397 Zinc → 0.0072242 Peptidoglycan polymer (n-1 subunits) + 41.257 ADP + 0.0079397 apoprotein + Produced biomass + 0.0079397 Cobinamide + 0.0079397 5,6-Dimethylbenzimidazole + 45.354 H2O + 41.2491 phosphate + 0.1849 Diphosphate | cytosol | - | - | -